Exchange/demand reactions in Homo sapiens (part 1 of 4)
Subsystem of ecModel_batch (SysBioChalmers/EnzymeConstrained_humanModels), a genome-scale metabolic model of Homo sapiens. It holds 1154 reactions.

1. HMR_9047
   H2O [extracellular] -> H2O [boundary]

2. HMR_9048
   O2 [extracellular] -> O2 [boundary]

3. HMR_9058
   CO2 [extracellular] -> CO2 [boundary]

4. HMR_9072
   Pi [extracellular] -> Pi [boundary]

5. HMR_9073
   NH3 [extracellular] -> NH3 [boundary]

6. HMR_9077
   Na+ [extracellular] -> Na+ [boundary]

7. HMR_9079
   H+ [extracellular] -> H+ [boundary]

8. HMR_9081
   K+ [extracellular] -> K+ [boundary]

9. HMR_9255
   ADP [extracellular] -> ADP [boundary]

10. HMR_9262
   AMP [extracellular] -> AMP [boundary]

11. HMR_9287
   CMP [extracellular] -> CMP [boundary]

12. HMR_9340
   GDP [extracellular] -> GDP [boundary]

13. HMR_9352
   GTP [extracellular] -> GTP [boundary]

14. HMR_9354
   H2O2 [extracellular] -> H2O2 [boundary]

15. HMR_9376
   NAD+ [extracellular] -> NAD+ [boundary]

16. HMR_9377
   NADP+ [extracellular] -> NADP+ [boundary]

17. HMR_9435
   UDP [extracellular] -> UDP [boundary]

18. Exchange of ATP
   ATP [extracellular] -> ATP [boundary]

19. Exchange of Flavin Adenine Dinucleotide Oxidized
   FAD [extracellular] -> FAD [boundary]

20. Exchange of Coenzyme A
   CoA [extracellular] -> CoA [boundary]

21. Exchange of S-Adenosyl-L-Homocysteine
   SAH [extracellular] -> SAH [boundary]

22. Exchange of S-Adenosyl-L-Methionine
   SAM [extracellular] -> SAM [boundary]

23. Exchange of Ppi
   PPi [extracellular] -> PPi [boundary]

24. Exchange of Ammonia
   NH4+ [extracellular] -> NH4+ [boundary]

25. (reversible)
   H2O [boundary] -> H2O [extracellular]

26. (reversible)
   O2 [boundary] -> O2 [extracellular]

27. (reversible)
   CO2 [boundary] -> CO2 [extracellular]

28. (reversible)
   Pi [boundary] -> Pi [extracellular]

29. (reversible)
   NH3 [boundary] -> NH3 [extracellular]

30. (reversible)
   Na+ [boundary] -> Na+ [extracellular]

31. (reversible)
   H+ [boundary] -> H+ [extracellular]

32. (reversible)
   K+ [boundary] -> K+ [extracellular]

33. (reversible)
   ADP [boundary] -> ADP [extracellular]

34. (reversible)
   AMP [boundary] -> AMP [extracellular]

35. (reversible)
   CMP [boundary] -> CMP [extracellular]

36. (reversible)
   GDP [boundary] -> GDP [extracellular]

37. (reversible)
   GTP [boundary] -> GTP [extracellular]

38. (reversible)
   H2O2 [boundary] -> H2O2 [extracellular]

39. (reversible)
   NAD+ [boundary] -> NAD+ [extracellular]

40. (reversible)
   NADP+ [boundary] -> NADP+ [extracellular]

41. (reversible)
   UDP [boundary] -> UDP [extracellular]

42. Exchange of ATP  (reversible)
   ATP [boundary] -> ATP [extracellular]

43. Exchange of Flavin Adenine Dinucleotide Oxidized (reversible)
   FAD [boundary] -> FAD [extracellular]

44. Exchange of Coenzyme A (reversible)
   CoA [boundary] -> CoA [extracellular]

45. Exchange of S-Adenosyl-L-Homocysteine (reversible)
   SAH [boundary] -> SAH [extracellular]

46. Exchange of S-Adenosyl-L-Methionine (reversible)
   SAM [boundary] -> SAM [extracellular]

47. Exchange of Ppi (reversible)
   PPi [boundary] -> PPi [extracellular]

48. Exchange of Ammonia  (reversible)
   NH4+ [boundary] -> NH4+ [extracellular]

49. HMR_7108
   benzo[a]pyrene [extracellular] -> benzo[a]pyrene [boundary]

50. (reversible)
   benzo[a]pyrene [boundary] -> benzo[a]pyrene [extracellular]

51. HMR_7110
   naphthalene [extracellular] -> naphthalene [boundary]

52. (reversible)
   naphthalene [boundary] -> naphthalene [extracellular]

53. HMR_7112
   aflatoxin B1 [extracellular] -> aflatoxin B1 [boundary]

54. (reversible)
   aflatoxin B1 [boundary] -> aflatoxin B1 [extracellular]

55. HMR_7114
   trichloroethene [extracellular] -> trichloroethene [boundary]

56. (reversible)
   trichloroethene [boundary] -> trichloroethene [extracellular]

57. HMR_7116
   bromobenzene [extracellular] -> bromobenzene [boundary]

58. (reversible)
   bromobenzene [boundary] -> bromobenzene [extracellular]

59. HMR_7118
   7,12-dimethylbenz[a]anthracene [extracellular] -> 7,12-dimethylbenz[a]anthracene [boundary]

60. (reversible)
   7,12-dimethylbenz[a]anthracene [boundary] -> 7,12-dimethylbenz[a]anthracene [extracellular]

61. HMR_7120
   4-(n-nitrosomethylamino)-1-(3-pyridyl)-1-butanone [extracellular] -> 4-(n-nitrosomethylamino)-1-(3-pyridyl)-1-butanone [boundary]

62. (reversible)
   4-(n-nitrosomethylamino)-1-(3-pyridyl)-1-butanone [boundary] -> 4-(n-nitrosomethylamino)-1-(3-pyridyl)-1-butanone [extracellular]

63. HMR_7122
   1-nitronaphthalene [extracellular] -> 1-nitronaphthalene [boundary]

64. (reversible)
   1-nitronaphthalene [boundary] -> 1-nitronaphthalene [extracellular]

65. HMR_7124
   1,1-dichloroethylene [extracellular] -> 1,1-dichloroethylene [boundary]

66. (reversible)
   1,1-dichloroethylene [boundary] -> 1,1-dichloroethylene [extracellular]

67. HMR_7126
   1,2-dibromoethane [extracellular] -> 1,2-dibromoethane [boundary]

68. (reversible)
   1,2-dibromoethane [boundary] -> 1,2-dibromoethane [extracellular]

69. HMR_9024
   chylomicron [extracellular] -> chylomicron [boundary]

70. (reversible)
   chylomicron [boundary] -> chylomicron [extracellular]

71. HMR_9808
   propanoate [extracellular] -> propanoate [boundary]

72. (reversible)
   propanoate [boundary] -> propanoate [extracellular]

73. HMR_9809
   butyrate [extracellular] -> butyrate [boundary]

74. (reversible)
   butyrate [boundary] -> butyrate [extracellular]

75. HMR_9810
   valeric acid [extracellular] -> valeric acid [boundary]

76. (reversible)
   valeric acid [boundary] -> valeric acid [extracellular]

77. HMR_9811
   hexanoic acid [extracellular] -> hexanoic acid [boundary]

78. (reversible)
   hexanoic acid [boundary] -> hexanoic acid [extracellular]

79. HMR_9812
   heptylic acid [extracellular] -> heptylic acid [boundary]

80. (reversible)
   heptylic acid [boundary] -> heptylic acid [extracellular]

81. HMR_9813
   octanoic acid [extracellular] -> octanoic acid [boundary]

82. (reversible)
   octanoic acid [boundary] -> octanoic acid [extracellular]

83. HMR_9814
   nonanoic acid [extracellular] -> nonanoic acid [boundary]

84. (reversible)
   nonanoic acid [boundary] -> nonanoic acid [extracellular]

85. HMR_9815
   decanoic acid [extracellular] -> decanoic acid [boundary]

86. (reversible)
   decanoic acid [boundary] -> decanoic acid [extracellular]

87. HMR_9816
   undecylic acid [extracellular] -> undecylic acid [boundary]

88. (reversible)
   undecylic acid [boundary] -> undecylic acid [extracellular]

89. HMR_9033
   NEFA blood pool in [extracellular] -> NEFA blood pool in [boundary]

90. (reversible)
   NEFA blood pool in [boundary] -> NEFA blood pool in [extracellular]

91. HMR_9034
   glucose [extracellular] -> glucose [boundary]

92. (reversible)
   glucose [boundary] -> glucose [extracellular]

93. HMR_9035
   linoleate [extracellular] -> linoleate [boundary]

94. (reversible)
   linoleate [boundary] -> linoleate [extracellular]

95. HMR_9036
   linolenate [extracellular] -> linolenate [boundary]

96. (reversible)
   linolenate [boundary] -> linolenate [extracellular]

97. HMR_9037
   phytanic acid [extracellular] -> phytanic acid [boundary]

98. (reversible)
   phytanic acid [boundary] -> phytanic acid [extracellular]

99. HMR_9038
   histidine [extracellular] -> histidine [boundary]

100. (reversible)
   histidine [boundary] -> histidine [extracellular]

101. HMR_9039
   isoleucine [extracellular] -> isoleucine [boundary]

102. (reversible)
   isoleucine [boundary] -> isoleucine [extracellular]

103. HMR_9040
   leucine [extracellular] -> leucine [boundary]

104. (reversible)
   leucine [boundary] -> leucine [extracellular]

105. HMR_9041
   lysine [extracellular] -> lysine [boundary]

106. (reversible)
   lysine [boundary] -> lysine [extracellular]

107. HMR_9042
   methionine [extracellular] -> methionine [boundary]

108. (reversible)
   methionine [boundary] -> methionine [extracellular]

109. HMR_9043
   phenylalanine [extracellular] -> phenylalanine [boundary]

110. (reversible)
   phenylalanine [boundary] -> phenylalanine [extracellular]

111. HMR_9044
   threonine [extracellular] -> threonine [boundary]

112. (reversible)
   threonine [boundary] -> threonine [extracellular]

113. HMR_9045
   tryptophan [extracellular] -> tryptophan [boundary]

114. (reversible)
   tryptophan [boundary] -> tryptophan [extracellular]

115. HMR_9046
   valine [extracellular] -> valine [boundary]

116. (reversible)
   valine [boundary] -> valine [extracellular]

117. HMR_9049
   VLDL [extracellular] -> VLDL [boundary]

118. (reversible)
   VLDL [boundary] -> VLDL [extracellular]

119. HMR_9052
   chylomicron remnant [extracellular] -> chylomicron remnant [boundary]

120. (reversible)
   chylomicron remnant [boundary] -> chylomicron remnant [extracellular]

121. HMR_9053
   VLDL remnant [extracellular] -> VLDL remnant [boundary]

122. (reversible)
   VLDL remnant [boundary] -> VLDL remnant [extracellular]

123. HMR_9055
   LDL remnant [extracellular] -> LDL remnant [boundary]

124. (reversible)
   LDL remnant [boundary] -> LDL remnant [extracellular]

125. HMR_9061
   alanine [extracellular] -> alanine [boundary]

126. (reversible)
   alanine [boundary] -> alanine [extracellular]

127. HMR_9062
   asparagine [extracellular] -> asparagine [boundary]

128. (reversible)
   asparagine [boundary] -> asparagine [extracellular]

129. HMR_9063
   glutamine [extracellular] -> glutamine [boundary]

130. (reversible)
   glutamine [boundary] -> glutamine [extracellular]

131. HMR_9064
   tyrosine [extracellular] -> tyrosine [boundary]

132. (reversible)
   tyrosine [boundary] -> tyrosine [extracellular]

133. HMR_9065
   cysteine [extracellular] -> cysteine [boundary]

134. (reversible)
   cysteine [boundary] -> cysteine [extracellular]

135. HMR_9066
   arginine [extracellular] -> arginine [boundary]

136. (reversible)
   arginine [boundary] -> arginine [extracellular]

137. HMR_9067
   glycine [extracellular] -> glycine [boundary]

138. (reversible)
   glycine [boundary] -> glycine [extracellular]

139. HMR_9068
   proline [extracellular] -> proline [boundary]

140. (reversible)
   proline [boundary] -> proline [extracellular]

141. HMR_9069
   serine [extracellular] -> serine [boundary]

142. (reversible)
   serine [boundary] -> serine [extracellular]

143. HMR_9070
   aspartate [extracellular] -> aspartate [boundary]

144. (reversible)
   aspartate [boundary] -> aspartate [extracellular]

145. HMR_9071
   glutamate [extracellular] -> glutamate [boundary]

146. (reversible)
   glutamate [boundary] -> glutamate [extracellular]

147. HMR_9074
   sulfate [extracellular] -> sulfate [boundary]

148. (reversible)
   sulfate [boundary] -> sulfate [extracellular]

149. HMR_9075
   urate [extracellular] -> urate [boundary]

150. (reversible)
   urate [boundary] -> urate [extracellular]

151. HMR_9076
   Fe2+ [extracellular] -> Fe2+ [boundary]

152. (reversible)
   Fe2+ [boundary] -> Fe2+ [extracellular]

153. HMR_9078
   HCO3- [extracellular] -> HCO3- [boundary]

154. (reversible)
   HCO3- [boundary] -> HCO3- [extracellular]

155. HMR_9080
   zinc [extracellular] -> zinc [boundary]

156. (reversible)
   zinc [boundary] -> zinc [extracellular]

157. HMR_9082
   Ca2+ [extracellular] -> Ca2+ [boundary]

158. (reversible)
   Ca2+ [boundary] -> Ca2+ [extracellular]

159. HMR_9083
   choline [extracellular] -> choline [boundary]

160. (reversible)
   choline [boundary] -> choline [extracellular]

161. HMR_9084
   ethanolamine [extracellular] -> ethanolamine [boundary]

162. (reversible)
   ethanolamine [boundary] -> ethanolamine [extracellular]

163. HMR_9085
   glycerol [extracellular] -> glycerol [boundary]

164. (reversible)
   glycerol [boundary] -> glycerol [extracellular]

165. HMR_9086
   acetate [extracellular] -> acetate [boundary]

166. (reversible)
   acetate [boundary] -> acetate [extracellular]

167. HMR_9087
   ornithine [extracellular] -> ornithine [boundary]

168. (reversible)
   ornithine [boundary] -> ornithine [extracellular]

169. HMR_9091
   4-aminobutyrate [extracellular] -> 4-aminobutyrate [boundary]

170. (reversible)
   4-aminobutyrate [boundary] -> 4-aminobutyrate [extracellular]

171. HMR_9092
   dopamine [extracellular] -> dopamine [boundary]

172. (reversible)
   dopamine [boundary] -> dopamine [extracellular]

173. HMR_9093
   noradrenaline [extracellular] -> noradrenaline [boundary]

174. (reversible)
   noradrenaline [boundary] -> noradrenaline [extracellular]

175. HMR_9095
   adrenaline [extracellular] -> adrenaline [boundary]

176. (reversible)
   adrenaline [boundary] -> adrenaline [extracellular]

177. HMR_9096
   Fe3+ [extracellular] -> Fe3+ [boundary]

178. (reversible)
   Fe3+ [boundary] -> Fe3+ [extracellular]

179. HMR_9097
   D-aspartate [extracellular] -> D-aspartate [boundary]

180. (reversible)
   D-aspartate [boundary] -> D-aspartate [extracellular]

181. HMR_9098
   D-alanine [extracellular] -> D-alanine [boundary]

182. (reversible)
   D-alanine [boundary] -> D-alanine [extracellular]

183. HMR_9099
   ethanol [extracellular] -> ethanol [boundary]

184. (reversible)
   ethanol [boundary] -> ethanol [extracellular]

185. HMR_9100
   5-formyl-THF [extracellular] -> 5-formyl-THF [boundary]

186. (reversible)
   5-formyl-THF [boundary] -> 5-formyl-THF [extracellular]

187. HMR_9101
   PNP [extracellular] -> PNP [boundary]

188. (reversible)
   PNP [boundary] -> PNP [extracellular]

189. HMR_9103
   H2S [extracellular] -> H2S [boundary]

190. (reversible)
   H2S [boundary] -> H2S [extracellular]

191. HMR_9105
   thiamin-P [extracellular] -> thiamin-P [boundary]

192. (reversible)
   thiamin-P [boundary] -> thiamin-P [extracellular]

193. HMR_9106
   thiamin-PPP [extracellular] -> thiamin-PPP [boundary]

194. (reversible)
   thiamin-PPP [boundary] -> thiamin-PPP [extracellular]

195. HMR_9107
   heme [extracellular] -> heme [boundary]

196. (reversible)
   heme [boundary] -> heme [extracellular]

197. HMR_9108
   dihydroneopterin [extracellular] -> dihydroneopterin [boundary]

198. (reversible)
   dihydroneopterin [boundary] -> dihydroneopterin [extracellular]

199. HMR_9109
   biotin [extracellular] -> biotin [boundary]

200. (reversible)
   biotin [boundary] -> biotin [extracellular]

201. HMR_9110
   biocytin [extracellular] -> biocytin [boundary]

202. (reversible)
   biocytin [boundary] -> biocytin [extracellular]

203. HMR_9111
   heparan sulfate proteoglycan [extracellular] -> heparan sulfate proteoglycan [boundary]

204. (reversible)
   heparan sulfate proteoglycan [boundary] -> heparan sulfate proteoglycan [extracellular]

205. HMR_9113
   keratan sulfate I [extracellular] -> keratan sulfate I [boundary]

206. (reversible)
   keratan sulfate I [boundary] -> keratan sulfate I [extracellular]

207. HMR_9114
   keratan sulfate I, degradation product 1 [extracellular] -> keratan sulfate I, degradation product 1 [boundary]

208. (reversible)
   keratan sulfate I, degradation product 1 [boundary] -> keratan sulfate I, degradation product 1 [extracellular]

209. HMR_9115
   keratan sulfate II (core 2-linked) [extracellular] -> keratan sulfate II (core 2-linked) [boundary]

210. (reversible)
   keratan sulfate II (core 2-linked) [boundary] -> keratan sulfate II (core 2-linked) [extracellular]

211. HMR_9116
   keratan sulfate II (core 4-linked) [extracellular] -> keratan sulfate II (core 4-linked) [boundary]

212. (reversible)
   keratan sulfate II (core 4-linked) [boundary] -> keratan sulfate II (core 4-linked) [extracellular]

213. HMR_9117
   chondroitin sulfate A (GalNAc4S-GlcA) proteoglycan [extracellular] -> chondroitin sulfate A (GalNAc4S-GlcA) proteoglycan [boundary]

214. (reversible)
   chondroitin sulfate A (GalNAc4S-GlcA) proteoglycan [boundary] -> chondroitin sulfate A (GalNAc4S-GlcA) proteoglycan [extracellular]

215. HMR_9118
   chondroitin sulfate B - dermatan sulfate (IdoA2S-GalNAc4S) proteoglycan [extracellular] -> chondroitin sulfate B - dermatan sulfate (IdoA2S-GalNAc4S) proteoglycan [boundary]

216. (reversible)
   chondroitin sulfate B - dermatan sulfate (IdoA2S-GalNAc4S) proteoglycan [boundary] -> chondroitin sulfate B - dermatan sulfate (IdoA2S-GalNAc4S) proteoglycan [extracellular]

217. HMR_9119
   chondroitin sulfate C (GalNAc6S-GlcA) proteoglycan [extracellular] -> chondroitin sulfate C (GalNAc6S-GlcA) proteoglycan [boundary]

218. (reversible)
   chondroitin sulfate C (GalNAc6S-GlcA) proteoglycan [boundary] -> chondroitin sulfate C (GalNAc6S-GlcA) proteoglycan [extracellular]

219. HMR_9120
   chondroitin sulfate D (GlcNAc6S-GlcA2S) proteoglycan [extracellular] -> chondroitin sulfate D (GlcNAc6S-GlcA2S) proteoglycan [boundary]

220. (reversible)
   chondroitin sulfate D (GlcNAc6S-GlcA2S) proteoglycan [boundary] -> chondroitin sulfate D (GlcNAc6S-GlcA2S) proteoglycan [extracellular]

221. HMR_9121
   chondroitin sulfate E (GalNAc4,6diS-GlcA) proteoglycan [extracellular] -> chondroitin sulfate E (GalNAc4,6diS-GlcA) proteoglycan [boundary]

222. (reversible)
   chondroitin sulfate E (GalNAc4,6diS-GlcA) proteoglycan [boundary] -> chondroitin sulfate E (GalNAc4,6diS-GlcA) proteoglycan [extracellular]

223. HMR_9122
   hyaluronate [extracellular] -> hyaluronate [boundary]

224. (reversible)
   hyaluronate [boundary] -> hyaluronate [extracellular]

225. HMR_9123
   hyaluronan biosynthesis, precursor 1 [extracellular] -> hyaluronan biosynthesis, precursor 1 [boundary]

226. (reversible)
   hyaluronan biosynthesis, precursor 1 [boundary] -> hyaluronan biosynthesis, precursor 1 [extracellular]

227. HMR_9124
   de-Fuc form of PA6 [extracellular] -> de-Fuc form of PA6 [boundary]

228. (reversible)
   de-Fuc form of PA6 [boundary] -> de-Fuc form of PA6 [extracellular]

229. HMR_9125
   PA6 [extracellular] -> PA6 [boundary]

230. (reversible)
   PA6 [boundary] -> PA6 [extracellular]

231. HMR_9126
   n2m2nmasn [extracellular] -> n2m2nmasn [boundary]

232. (reversible)
   n2m2nmasn [boundary] -> n2m2nmasn [extracellular]

233. HMR_9129
   estradiol-17beta 3-glucuronide [extracellular] -> estradiol-17beta 3-glucuronide [boundary]

234. (reversible)
   estradiol-17beta 3-glucuronide [boundary] -> estradiol-17beta 3-glucuronide [extracellular]

235. HMR_9132
   acetoacetate [extracellular] -> acetoacetate [boundary]

236. (reversible)
   acetoacetate [boundary] -> acetoacetate [extracellular]

237. HMR_9133
   pyruvate [extracellular] -> pyruvate [boundary]

238. (reversible)
   pyruvate [boundary] -> pyruvate [extracellular]

239. HMR_9134
   (R)-3-hydroxybutanoate [extracellular] -> (R)-3-hydroxybutanoate [boundary]

240. (reversible)
   (R)-3-hydroxybutanoate [boundary] -> (R)-3-hydroxybutanoate [extracellular]

241. HMR_9135
   L-lactate [extracellular] -> L-lactate [boundary]

242. (reversible)
   L-lactate [boundary] -> L-lactate [extracellular]

243. HMR_9136
   D-lactate [extracellular] -> D-lactate [boundary]

244. (reversible)
   D-lactate [boundary] -> D-lactate [extracellular]

245. HMR_9137
   mannose [extracellular] -> mannose [boundary]

246. (reversible)
   mannose [boundary] -> mannose [extracellular]

247. HMR_9139
   fructose [extracellular] -> fructose [boundary]

248. (reversible)
   fructose [boundary] -> fructose [extracellular]

249. HMR_9140
   galactose [extracellular] -> galactose [boundary]

250. (reversible)
   galactose [boundary] -> galactose [extracellular]

251. HMR_9141
   ADP-ribose [extracellular] -> ADP-ribose [boundary]

252. (reversible)
   ADP-ribose [boundary] -> ADP-ribose [extracellular]

253. HMR_9143
   riboflavin [extracellular] -> riboflavin [boundary]

254. (reversible)
   riboflavin [boundary] -> riboflavin [extracellular]

255. HMR_9144
   pyridoxine [extracellular] -> pyridoxine [boundary]

256. (reversible)
   pyridoxine [boundary] -> pyridoxine [extracellular]

257. HMR_9145
   pantothenate [extracellular] -> pantothenate [boundary]

258. (reversible)
   pantothenate [boundary] -> pantothenate [extracellular]

259. HMR_9146
   folate [extracellular] -> folate [boundary]

260. (reversible)
   folate [boundary] -> folate [extracellular]

261. HMR_9150
   chloride [extracellular] -> chloride [boundary]

262. (reversible)
   chloride [boundary] -> chloride [extracellular]

263. HMR_9151
   alpha-tocopherol [extracellular] -> alpha-tocopherol [boundary]

264. (reversible)
   alpha-tocopherol [boundary] -> alpha-tocopherol [extracellular]

265. HMR_9152
   alpha-tocotrienol [extracellular] -> alpha-tocotrienol [boundary]

266. (reversible)
   alpha-tocotrienol [boundary] -> alpha-tocotrienol [extracellular]

267. HMR_9153
   gamma-tocopherol [extracellular] -> gamma-tocopherol [boundary]

268. (reversible)
   gamma-tocopherol [boundary] -> gamma-tocopherol [extracellular]

269. HMR_9154
   gamma-tocotrienol [extracellular] -> gamma-tocotrienol [boundary]

270. (reversible)
   gamma-tocotrienol [boundary] -> gamma-tocotrienol [extracellular]

271. HMR_9155
   ITP [extracellular] -> ITP [boundary]

272. (reversible)
   ITP [boundary] -> ITP [extracellular]

273. HMR_9156
   dITP [extracellular] -> dITP [boundary]

274. (reversible)
   dITP [boundary] -> dITP [extracellular]

275. HMR_9158
   ascorbate [extracellular] -> ascorbate [boundary]

276. (reversible)
   ascorbate [boundary] -> ascorbate [extracellular]

277. HMR_9159
   thiamin [extracellular] -> thiamin [boundary]

278. (reversible)
   thiamin [boundary] -> thiamin [extracellular]

279. HMR_9160
   hydrogen-cyanide [extracellular] -> hydrogen-cyanide [boundary]

280. (reversible)
   hydrogen-cyanide [boundary] -> hydrogen-cyanide [extracellular]

281. HMR_9161
   homoserine [extracellular] -> homoserine [boundary]

282. (reversible)
   homoserine [boundary] -> homoserine [extracellular]

283. HMR_9163
   leukotriene F4 [extracellular] -> leukotriene F4 [boundary]

284. (reversible)
   leukotriene F4 [boundary] -> leukotriene F4 [extracellular]

285. HMR_9165
   oxalate [extracellular] -> oxalate [boundary]

286. (reversible)
   oxalate [boundary] -> oxalate [extracellular]

287. HMR_9166
   chitin-component [extracellular] -> chitin-component [boundary]

288. (reversible)
   chitin-component [boundary] -> chitin-component [extracellular]

289. HMR_9167
   lipoic acid [extracellular] -> lipoic acid [boundary]

290. (reversible)
   lipoic acid [boundary] -> lipoic acid [extracellular]

291. HMR_9168
   glucosamine [extracellular] -> glucosamine [boundary]

292. (reversible)
   glucosamine [boundary] -> glucosamine [extracellular]

293. HMR_9169
   selenate [extracellular] -> selenate [boundary]

294. (reversible)
   selenate [boundary] -> selenate [extracellular]

295. HMR_9171
   2-acetyl-1-alkyl-sn-glycero-3-phosphocholine [extracellular] -> 2-acetyl-1-alkyl-sn-glycero-3-phosphocholine [boundary]

296. (reversible)
   2-acetyl-1-alkyl-sn-glycero-3-phosphocholine [boundary] -> 2-acetyl-1-alkyl-sn-glycero-3-phosphocholine [extracellular]

297. HMR_9201
   citrulline [extracellular] -> citrulline [boundary]

298. (reversible)
   citrulline [boundary] -> citrulline [extracellular]

299. HMR_9204
   glycophosphatidylinositol-(GPI)-anchored-protein-precursor [extracellular] -> glycophosphatidylinositol-(GPI)-anchored-protein-precursor [boundary]

300. (reversible)
   glycophosphatidylinositol-(GPI)-anchored-protein-precursor [boundary] -> glycophosphatidylinositol-(GPI)-anchored-protein-precursor [extracellular]

301. HMR_9205
   10-formyl-THF [extracellular] -> 10-formyl-THF [boundary]

302. (reversible)
   10-formyl-THF [boundary] -> 10-formyl-THF [extracellular]

303. HMR_9206
   10-formyl-THF-glu(5) [extracellular] -> 10-formyl-THF-glu(5) [boundary]

304. (reversible)
   10-formyl-THF-glu(5) [boundary] -> 10-formyl-THF-glu(5) [extracellular]

305. HMR_9207
   10-formyl-THF-glu(6) [extracellular] -> 10-formyl-THF-glu(6) [boundary]

306. (reversible)
   10-formyl-THF-glu(6) [boundary] -> 10-formyl-THF-glu(6) [extracellular]

307. HMR_9208
   10-formyl-THF-glu(7) [extracellular] -> 10-formyl-THF-glu(7) [boundary]

308. (reversible)
   10-formyl-THF-glu(7) [boundary] -> 10-formyl-THF-glu(7) [extracellular]

309. HMR_9216
   2-hydroxybutyrate [extracellular] -> 2-hydroxybutyrate [boundary]

310. (reversible)
   2-hydroxybutyrate [boundary] -> 2-hydroxybutyrate [extracellular]

311. HMR_9218
   3,4-dihydroxyphenylethyleneglycol [extracellular] -> 3,4-dihydroxyphenylethyleneglycol [boundary]

312. (reversible)
   3,4-dihydroxyphenylethyleneglycol [boundary] -> 3,4-dihydroxyphenylethyleneglycol [extracellular]

313. HMR_9219
   L-dopa [extracellular] -> L-dopa [boundary]

314. (reversible)
   L-dopa [boundary] -> L-dopa [extracellular]

315. HMR_9220
   cGMP [extracellular] -> cGMP [boundary]

316. (reversible)
   cGMP [boundary] -> cGMP [extracellular]

317. HMR_9230
   5alpha-dihydrotestosterone-glucuronide [extracellular] -> 5alpha-dihydrotestosterone-glucuronide [boundary]

318. (reversible)
   5alpha-dihydrotestosterone-glucuronide [boundary] -> 5alpha-dihydrotestosterone-glucuronide [extracellular]

319. HMR_9232
   pentaglutamyl-folate(DHF) [extracellular] -> pentaglutamyl-folate(DHF) [boundary]

320. (reversible)
   pentaglutamyl-folate(DHF) [boundary] -> pentaglutamyl-folate(DHF) [extracellular]

321. HMR_9234
   5-methyl-THF [extracellular] -> 5-methyl-THF [boundary]

322. (reversible)
   5-methyl-THF [boundary] -> 5-methyl-THF [extracellular]

323. HMR_9235
   pentaglutamyl-folate(THF) [extracellular] -> pentaglutamyl-folate(THF) [boundary]

324. (reversible)
   pentaglutamyl-folate(THF) [boundary] -> pentaglutamyl-folate(THF) [extracellular]

325. HMR_9236
   hexaglutamyl-folate(DHF) [extracellular] -> hexaglutamyl-folate(DHF) [boundary]

326. (reversible)
   hexaglutamyl-folate(DHF) [boundary] -> hexaglutamyl-folate(DHF) [extracellular]

327. HMR_9238
   hexaglutamyl-folate(THF) [extracellular] -> hexaglutamyl-folate(THF) [boundary]

328. (reversible)
   hexaglutamyl-folate(THF) [boundary] -> hexaglutamyl-folate(THF) [extracellular]

329. HMR_9239
   heptaglutamyl-folate(DHF) [extracellular] -> heptaglutamyl-folate(DHF) [boundary]

330. (reversible)
   heptaglutamyl-folate(DHF) [boundary] -> heptaglutamyl-folate(DHF) [extracellular]

331. HMR_9240
   heptaglutamyl-folate(THF) [extracellular] -> heptaglutamyl-folate(THF) [boundary]

332. (reversible)
   heptaglutamyl-folate(THF) [boundary] -> heptaglutamyl-folate(THF) [extracellular]

333. HMR_9243
   acetone [extracellular] -> acetone [boundary]

334. (reversible)
   acetone [boundary] -> acetone [extracellular]

335. HMR_9247
   acetylcholine [extracellular] -> acetylcholine [boundary]

336. (reversible)
   acetylcholine [boundary] -> acetylcholine [extracellular]

337. HMR_9253
   adenine [extracellular] -> adenine [boundary]

338. (reversible)
   adenine [boundary] -> adenine [extracellular]

339. HMR_9254
   adenosine [extracellular] -> adenosine [boundary]

340. (reversible)
   adenosine [boundary] -> adenosine [extracellular]

341. HMR_9256
   ADP-ribose-2-phosphate [extracellular] -> ADP-ribose-2-phosphate [boundary]

342. (reversible)
   ADP-ribose-2-phosphate [boundary] -> ADP-ribose-2-phosphate [extracellular]

343. HMR_9258
   1-alkyl-2-lysoglycerol-3-phosphocholine [extracellular] -> 1-alkyl-2-lysoglycerol-3-phosphocholine [boundary]

344. (reversible)
   1-alkyl-2-lysoglycerol-3-phosphocholine [boundary] -> 1-alkyl-2-lysoglycerol-3-phosphocholine [extracellular]

345. HMR_9259
   AKG [extracellular] -> AKG [boundary]

346. (reversible)
   AKG [boundary] -> AKG [extracellular]

347. HMR_9260
   beta-alanine [extracellular] -> beta-alanine [boundary]

348. (reversible)
   beta-alanine [boundary] -> beta-alanine [extracellular]

349. HMR_9264
   androsterone-glucuronide [extracellular] -> androsterone-glucuronide [boundary]

350. (reversible)
   androsterone-glucuronide [boundary] -> androsterone-glucuronide [extracellular]

351. HMR_9268
   20alpha-hydroxy-4-pregnen-3-one [extracellular] -> 20alpha-hydroxy-4-pregnen-3-one [boundary]

352. (reversible)
   20alpha-hydroxy-4-pregnen-3-one [boundary] -> 20alpha-hydroxy-4-pregnen-3-one [extracellular]

353. HMR_9269
   aquacob(III)alamin [extracellular] -> aquacob(III)alamin [boundary]

354. (reversible)
   aquacob(III)alamin [boundary] -> aquacob(III)alamin [extracellular]

355. HMR_9270
   L-arabinose [extracellular] -> L-arabinose [boundary]

356. (reversible)
   L-arabinose [boundary] -> L-arabinose [extracellular]

357. HMR_9271
   bilirubin-bisglucuronoside [extracellular] -> bilirubin-bisglucuronoside [boundary]

358. (reversible)
   bilirubin-bisglucuronoside [boundary] -> bilirubin-bisglucuronoside [extracellular]

359. HMR_9272
   bilirubin-monoglucuronoside [extracellular] -> bilirubin-monoglucuronoside [boundary]

360. (reversible)
   bilirubin-monoglucuronoside [boundary] -> bilirubin-monoglucuronoside [extracellular]

361. HMR_9275
   cAMP [extracellular] -> cAMP [boundary]

362. (reversible)
   cAMP [boundary] -> cAMP [extracellular]

363. HMR_9279
   cys-gly [extracellular] -> cys-gly [boundary]

364. (reversible)
   cys-gly [boundary] -> cys-gly [extracellular]

365. HMR_9280
   cholate [extracellular] -> cholate [boundary]

366. (reversible)
   cholate [boundary] -> cholate [extracellular]

367. HMR_9281
   glycocholate [extracellular] -> glycocholate [boundary]

368. (reversible)
   glycocholate [boundary] -> glycocholate [extracellular]

369. HMR_9282
   taurocholate [extracellular] -> taurocholate [boundary]

370. (reversible)
   taurocholate [boundary] -> taurocholate [extracellular]

371. HMR_9283
   glycochenodeoxycholate [extracellular] -> glycochenodeoxycholate [boundary]

372. (reversible)
   glycochenodeoxycholate [boundary] -> glycochenodeoxycholate [extracellular]

373. HMR_9284
   taurochenodeoxycholate [extracellular] -> taurochenodeoxycholate [boundary]

374. (reversible)
   taurochenodeoxycholate [boundary] -> taurochenodeoxycholate [extracellular]

375. HMR_9285
   cholesterol [extracellular] -> cholesterol [boundary]

376. (reversible)
   cholesterol [boundary] -> cholesterol [extracellular]

377. HMR_9286
   citrate [extracellular] -> citrate [boundary]

378. (reversible)
   citrate [boundary] -> citrate [extracellular]

379. HMR_9290
   creatine [extracellular] -> creatine [boundary]

380. (reversible)
   creatine [boundary] -> creatine [extracellular]

381. HMR_9292
   L-carnitine [extracellular] -> L-carnitine [boundary]

382. (reversible)
   L-carnitine [boundary] -> L-carnitine [extracellular]

383. HMR_9293
   cortisol [extracellular] -> cortisol [boundary]

384. (reversible)
   cortisol [boundary] -> cortisol [extracellular]

385. HMR_9295
   cytidine [extracellular] -> cytidine [boundary]

386. (reversible)
   cytidine [boundary] -> cytidine [extracellular]

387. HMR_9296
   deoxycytidine [extracellular] -> deoxycytidine [boundary]

388. (reversible)
   deoxycytidine [boundary] -> deoxycytidine [extracellular]

389. HMR_9297
   deoxyadenosine [extracellular] -> deoxyadenosine [boundary]

390. (reversible)
   deoxyadenosine [boundary] -> deoxyadenosine [extracellular]

391. HMR_9300
   deoxyguanosine [extracellular] -> deoxyguanosine [boundary]

392. (reversible)
   deoxyguanosine [boundary] -> deoxyguanosine [extracellular]

393. HMR_9301
   dehydroascorbic acid [extracellular] -> dehydroascorbic acid [boundary]

394. (reversible)
   dehydroascorbic acid [boundary] -> dehydroascorbic acid [extracellular]

395. HMR_9302
   dehydroepiandrosterone sulfate [extracellular] -> dehydroepiandrosterone sulfate [boundary]

396. (reversible)
   dehydroepiandrosterone sulfate [boundary] -> dehydroepiandrosterone sulfate [extracellular]

397. HMR_9303
   dihydrofolate [extracellular] -> dihydrofolate [boundary]

398. (reversible)
   dihydrofolate [boundary] -> dihydrofolate [extracellular]

399. HMR_9304
   digalactosylceramidesulfate [extracellular] -> digalactosylceramidesulfate [boundary]

400. (reversible)
   digalactosylceramidesulfate [boundary] -> digalactosylceramidesulfate [extracellular]

401. HMR_9305
   deoxyinosine [extracellular] -> deoxyinosine [boundary]

402. (reversible)
   deoxyinosine [boundary] -> deoxyinosine [extracellular]

403. HMR_9310
   deoxyuridine [extracellular] -> deoxyuridine [boundary]

404. (reversible)
   deoxyuridine [boundary] -> deoxyuridine [extracellular]

405. HMR_9315
   16-glucuronide-estriol [extracellular] -> 16-glucuronide-estriol [boundary]

406. (reversible)
   16-glucuronide-estriol [boundary] -> 16-glucuronide-estriol [extracellular]

407. HMR_9316
   estrone-glucuronide [extracellular] -> estrone-glucuronide [boundary]

408. (reversible)
   estrone-glucuronide [boundary] -> estrone-glucuronide [extracellular]

409. HMR_9317
   estrone 3-sulfate [extracellular] -> estrone 3-sulfate [boundary]

410. (reversible)
   estrone 3-sulfate [boundary] -> estrone 3-sulfate [extracellular]